Path2Models BMID000000141607: Pentose phosphate pathway
Organism: Helicobacter pylori (strain Shi470)
20 reactions and 29 genes.
The model assigns no subsystems; reactions are grouped by the KEGG pathway of their KEGG reaction, so a group may be only a fragment of its pathway. Arrows are two-way because the pipeline did not curate directions.

1. D-fructose-1,6-bisphosphate D-glyceraldehyde-3-phosphate-lyase (glycerone-phosphate-forming) (MNXR2184_i), EC 4.1.2.13
   D-fructofuranose 1,6-bisphosphate(4-) <-> D-glyceraldehyde 3-phosphate + glycerone phosphate  (intracellular)
   Genes: HPSH_00885 or MetaCyc_GHHZ_179_MONOMER

2. 2-dehydro-3-deoxy-D-gluconate-6-phosphate D-glyceraldehyde-3-phosphate-lyase (MNXR1488_i), EC 4.1.2.-, 4.1.2.14
   pyruvate + D-glyceraldehyde 3-phosphate <-> 2-dehydro-3-deoxy-6-phosphonato-D-gluconate(3-)  (intracellular)
   Genes: HPSH_05645 or MetaCyc_GHHZ_1121_MONOMER

3. 6-Phospho-D-gluconate hydro-lyase(2-dehydro-3-deoxy-6-phospho-D-gluconate-forming) (MNXR1874_i), EC 4.2.1.12
   H2O + 2-dehydro-3-deoxy-6-phosphonato-D-gluconate(3-) <-> 6-phosphonatooxy-D-gluconate  (intracellular)
   Genes: HPSH_05650 or MetaCyc_GHHZ_1122_MONOMER

4. 6-Phospho-D-glucono-1,5-lactone lactonohydrolase (MNXR4190_i), EC 3.1.1.31
   H2O + 6-O-phosphono-D-glucono-1,5-lactone <-> H(+) + 6-phosphonatooxy-D-gluconate  (intracellular)
   Genes: HPSH_05660

5. Sedoheptulose-7-phosphate:D-glyceraldehyde-3-phosphate glycolaldehyde transferase (MNXR56324_i), EC 2.2.1.1
   sedoheptulose 7-phosphate(2-) + D-glyceraldehyde 3-phosphate <-> D-xylulose 5-phosphate(2-) + D-ribose 5-phosphate  (intracellular)
   Genes: HPSH_01870 or MetaCyc_GHHZ_373_MONOMER

6. ATP:D-ribose-5-phosphate diphosphotransferase (MNXR55861_i), EC 2.7.6.1
   H(+) + AMP + 5-phosphoribosyl diphosphate <-> ATP + D-ribose 5-phosphate  (intracellular)
   Genes: HPSH_03125 or MetaCyc_GHHZ_626_MONOMER

7. D-Ribose 1,5-phosphomutase (MNXR55844_i), EC 5.4.2.2, 5.4.2.7
   alpha-D-ribose 1-phosphate(2-) <-> D-ribose 5-phosphate  (intracellular)
   Genes: HPSH_06110 or HPSH_06605 or MetaCyc_GHHZ_1213_MONOMER

8. D-ribose-5-phosphate aldose-ketose-isomerase (MNXR55894_i), EC 5.3.1.20, 5.3.1.6
   D-ribulose 5-phosphate(2-) <-> D-ribose 5-phosphate  (intracellular)
   Genes: HPSH_04005 or MetaCyc_GHHZ_796_MONOMER

9. D-Ribulose-5-phosphate 3-epimerase (MNXR4653_i), EC 5.1.3.1
   D-xylulose 5-phosphate(2-) <-> D-ribulose 5-phosphate(2-)  (intracellular)
   Genes: HPSH_07975 or MetaCyc_GHHZ_1589_MONOMER

10. D-Fructose 6-phosphate:D-glyceraldehyde-3-phosphate glycolaldehyde transferase (MNXR35646_i), EC 2.2.1.1
   D-xylulose 5-phosphate(2-) + D-erythrose 4-phosphate(2-) <-> D-glyceraldehyde 3-phosphate + beta-D-fructofuranose 6-phosphate(2-)  (intracellular)
   Genes: HPSH_01870 or MetaCyc_GHHZ_373_MONOMER

11. sedoheptulose-7-phosphate:D-glyceraldehyde-3-phosphate glyceronetransferase (MNXR35645_i), EC 2.2.1.2
   D-erythrose 4-phosphate(2-) + beta-D-fructofuranose 6-phosphate(2-) <-> sedoheptulose 7-phosphate(2-) + D-glyceraldehyde 3-phosphate  (intracellular)
   Genes: HPSH_07660 or MetaCyc_GHHZ_1529_MONOMER

12. 2-deoxy-D-ribose-5-phosphate acetaldehyde-lyase (D-glyceraldehyde-3-phosphate-forming) (MNXR1794_i), EC 4.1.2.4
   D-glyceraldehyde 3-phosphate + acetaldehyde <-> 2-deoxy-D-ribofuranose 5-phosphate(2-)  (intracellular)

13. 2-deoxy-D-ribose 1-phosphate 1,5-phosphomutase (MNXR4396_i), EC 5.4.2.7
   2-deoxy-alpha-D-ribose 1-phosphate(2-) <-> 2-deoxy-D-ribofuranose 5-phosphate(2-)  (intracellular)
   Genes: HPSH_06110 or MetaCyc_GHHZ_1213_MONOMER

14. D-glyceraldehyde 3-phosphate:NADP+ oxidoreductase (MNXR6972_i), EC 1.2.1.9
   H2O + NADP(+) + D-glyceraldehyde 3-phosphate <-> 2 H(+) + 3-phospho-D-glycerate + NADPH  (intracellular)
   Genes: MetaCyc_GHHZ_966_MONOMER or MetaCyc_GHHZ_1390_MONOMER

15. D-Fructose-1,6-bisphosphate 1-phosphohydrolase (MNXR39683_i), EC 3.1.3.11
   H2O + D-fructofuranose 1,6-bisphosphate(4-) <-> beta-D-fructofuranose 6-phosphate(2-) + phosphate  (intracellular)
   Genes: HPSH_07980 or MetaCyc_GHHZ_1590_MONOMER

16. alpha-D-Glucose 6-phosphate ketol-isomerase (MNXR35757_i), EC 5.3.1.9
   beta-D-fructofuranose 6-phosphate(2-) <-> alpha-D-glucose 6-phosphate(2-)  (intracellular)
   Genes: HPSH_06020 or MetaCyc_GHHZ_1195_MONOMER

17. alpha-D-Glucose 6-phosphate ketol-isomerase (MNXR6501_i), EC 5.1.3.15, 5.3.1.9
   alpha-D-glucose 6-phosphate(2-) <-> beta-D-glucose 6-phosphate(2-)  (intracellular)
   Genes: HPSH_06020

18. D-glucose-6-phosphate:NADP+ 1-oxidoreductase (MNXR2456_i), EC 1.1.1.49
   H(+) + 6-O-phosphono-D-glucono-1,5-lactone + NADPH <-> NADP(+) + beta-D-glucose 6-phosphate(2-)  (intracellular)
   Genes: HPSH_05655 or MetaCyc_GHHZ_1124_MONOMER or MetaCyc_GHHZ_1123_MONOMER

19. ATP:D-fructose-6-phosphate 1-phosphotransferase (MNXR39694_i), EC 2.7.1.11
   H(+) + D-fructofuranose 1,6-bisphosphate(4-) + ADP <-> ATP + beta-D-fructofuranose 6-phosphate(2-)  (intracellular)
   Genes: HPSH_07980

20. ADP:D-fructose-6-phosphate 1-phosphotransferase (MNXR39702_i), EC 2.7.1.146
   H(+) + AMP + D-fructofuranose 1,6-bisphosphate(4-) <-> ADP + beta-D-fructofuranose 6-phosphate(2-)  (intracellular)
   Genes: HPSH_07980